D-Alanine metabolism in Nitrosococcus oceani (strain ATCC 19707 / NCIMB 11848)
Subsystem of Path2Models BMID000000140901, a genome-scale metabolic model of Nitrosococcus oceani (strain ATCC 19707 / NCIMB 11848). It holds 3 reactions and 6 genes.
The model assigns no subsystems; reactions are grouped by the KEGG pathway of their KEGG reaction, so a group may be only a fragment of its pathway. Arrows are two-way because the pipeline did not curate directions.

1. D-alanine:D-alanine ligase (ADP-forming), EC 6.3.2.4
   H(+) + D-alanyl-D-alanine + ADP + phosphate <=> 2 D-alanine zwitterion + ATP  (intracellular)
   Genes: Noc_2858 or MetaCyc_GCI3_2907_MONOMER

2. D-Alanine:2-oxoglutarate aminotransferase, EC 2.6.1.21
   pyruvate + D-glutamate <=> D-alanine zwitterion + 2-oxoglutarate  (intracellular)
   Genes: Noc_2631 or MetaCyc_GCI3_2678_MONOMER

3. alanine racemase, EC 5.1.1.1
   D-alanine zwitterion <=> L-alanine zwitterion  (intracellular)
   Genes: Noc_0224 or MetaCyc_GCI3_228_MONOMER

Genes: Noc_2858, MetaCyc_GCI3_2907_MONOMER, Noc_2631, MetaCyc_GCI3_2678_MONOMER, Noc_0224, MetaCyc_GCI3_228_MONOMER